Phospholipid Biosynthesis CL(14:0/15:0cycw5/17:0cycw7/14:0) (SMP0593433)

Organism: Escherichia coli O157:H7
Category: Metabolite Pathway / Metabolic

Description:
Phospholipids are membrane components in E. coli. The major phospholipids of E. coli are phosphatidylethanolamine, phosphatidylglycerol, and cardiolipin. All phospholipids contain sn-glycerol-3-phosphate esterified with fatty acids at the sn-1 and sn-2 positions. The reaction starts from a glycerone phosphate (dihydroxyacetone phosphate) produced in glycolysis. The glycerone phosphate is transformed into an sn-glycerol 3-phosphate (glycerol 3 phosphate) by NADPH-driven glycerol-3-phosphate dehydrogenase. sn-Glycerol 3-phosphate is transformed to a 1-acyl-sn-glycerol 3-phosphate (lysophosphatidic acid). This can be achieved by an sn-glycerol-3-phosphate acyltransferase that interacts either with a long-chain acyl-CoA or with an acyl-[acp]. The 1-acyl-sn-glycerol 3-phosphate is transformed into a 1,2-diacyl-sn-glycerol 3-phosphate (phosphatidic acid) through a 1-acylglycerol-3-phosphate O-acyltransferase. This compound is then converted into a CPD-diacylglycerol through a CTP phosphatidate cytididyltransferase. CPD-diacylglycerol can be transformed either into an L-1-phosphatidylserine or an L-1-phosphatidylglycerol-phosphate through a phosphatidylserine synthase or a phosphatidylglycerophosphate synthase, respectively. The L-1-phosphatidylserine transforms into L-1-phosphatidylethanolamine through a phosphatidylserine decarboxylase. On the other hand, L-1-phosphatidylglycerol-phosphate gets transformed into an L-1-phosphatidyl-glycerol through a phosphatidylglycerophosphatase. These 2 products combine to produce a cardiolipin and an ethanolamine. The L-1 phosphatidyl-glycerol can also interact with cardiolipin synthase resulting in a glycerol and a cardiolipin.

References:
PMID 8041620, PMID 9278503, PMID 16738553, PMID 10074094, PMID 6251087, PMID 6997313, PMID 1557036, PMID 2995358, PMID 2002065, PMID 9205837, PMID 3042771, PMID 7610040, PMID 3003065, PMID 8195097, PMID 9097040, PMID 2846511, PMID 8940025